1407463.3 (emmamglass/Bacterial_Pathogens_GENRE_Database): Peptidoglycan biosynthesis
Organism: Helicobacter pylori BM012S
7 reactions and 12 genes.
The model file names no subsystems; reactions are grouped by the subsystem or pathway that their identifiers have in BiGG, VMH, KEGG or MetaCyc, so a group may be only a fragment of its pathway.
The model names genes by KEGG entries, such as slac:SKTS_14590. These are probably homologs, not this organism's own genes.

reaction | equation | compartment | EC | gene rule | PMID
rxn03140_c: Udp-N-Acetylmuramoyl-L-Alanyl-D-Glutamyl-L-Lysine:Alanyl-D-Alanine Ligase (Adp-Forming) | UDP-N-acetylmuramoyl-L-alanyl-D-glutamyl-L-lysine + ATP + Ala-Ala ⇌ UDP-N-acetylmuramoyl-L-alanyl-D-glutamyl-L-lysyl-D-alanyl-D-alanine + ADP + Phosphate + H+ | cytosol | 6.3.2.10 | slac:SKTS_14590 or heb:U063_1044 or hmo:HM1_1592 | -
rxn03901_c: Undecaprenyl-diphosphate phosphohydrolase | Bactoprenyl diphosphate + H2O → Undecaprenylphosphate + Phosphate + 2 H+ | cytosol | 3.6.1.27 | cari:FNU76_10650 or heb:U063_1156 or hcm:HCD_02085 | -
rxn03903_c: Udpmurac(Oyl-L-Ala-D-Gamma-Glu-L-Lys-D-Ala-D-Ala):Undecaprenyl-Phosphate Phospho-N-Acetylmuramoyl-Pentapeptide-Transferase | UDPMurAc(oyl-L-Ala-D-gamma-Glu-L-Lys-D-Ala-D-Ala) + Undecaprenylphosphate ⇌ MurAc(oyl-L-Ala-D-gamma-Glu-L-Lys-D-Ala-D-Ala)-diphospho- undecaprenol + UMP | cytosol | 2.7.8.13 | heb:U063_0801 | -
rxn03904_c: Udp-N-Acetylmuramoyl-L-Alanyl-Gamma-D-Glutamyl-Meso-2,6-Diaminopimeloyl-D-Alanyl-D-Alanine:Undecaprenyl-Phosphate Phospho-N-Acetylmuramoyl-Pentapeptide-Transferase | Undecaprenylphosphate + UDP-N-acetylmuramoyl-L-alanyl-D-glutamyl-6-carboxy-L-lysyl-D-alanyl- D-alanine ⇌ UMP + Undecaprenyl-diphospho-N-acetylmuramoyl-L-alanyl-D-glutamyl-meso-2-6-diaminopimeloyl-D-alanyl-D-alanine | cytosol | 2.7.8.13 | heb:U063_0801 | -
rxn03408_c: Udp-N-Acetyl-D-Glucosamine:Undecaprenyl-Diphospho-N-Acetylmuramoyl-L-Alanyl-Gamma-D-Glutamyl-Meso-2,6-Diaminopimeloyl-D-Alanyl-D-Alanine 4-Beta-N-Acetylglucosaminlytransferase | Undecaprenyl-diphospho-N-acetylmuramoyl-L-alanyl-D-glutamyl-meso-2-6-diaminopimeloyl-D-alanyl-D-alanine + UDP-N-acetylglucosamine ⇌ Undecaprenyl-diphospho-N-acetylmuramoyl--N-acetylglucosamine-L-ala-D-glu-meso-2-6-diaminopimeloyl-D-ala-D-ala + UDP | cytosol | 2.4.1.227 | lxy:O159_16300 or heb:U063_0196 | -
rxn03933_c: Udp-N-Acetyl-D-Glucosamine:N-Acetyl-Alpha-D-Muramyl(Oyl-L-Ala-Gamma-D-Glu-L-Lys-D-Ala-D-Ala)-Diphosphoundecaprenol 4-Beta-N-Acetylglucosaminlytransferase | MurAc(oyl-L-Ala-D-gamma-Glu-L-Lys-D-Ala-D-Ala)-diphospho- undecaprenol + UDP-N-acetylglucosamine ⇌ Undecaprenyl-diphospho-N-acetylmuramoyl-(N-acetylglucosamine)-L-alanyl-gamma-D-glutamyl-L-lysyl-D-alanyl-D-alanine + UDP | cytosol | 2.4.1.227 | lxy:O159_16300 or heb:U063_0196 | -
rxn06718_c: [Poly-N-Acetyl-D-Glucosaminyl-(1->4)-(N-Acetyl-D-Muramoylpentapeptide)]-Diphosphoundecaprenol:[N-Acetyl-D-Glucosaminyl-(1->4)-N-Acetyl-D-Muramoylpentapeptide]-Diphosphoundecaprenol Polysaccharidetransferase | Bactoprenyl diphosphate → Undecaprenyl-diphospho-N-acetylmuramoyl--N-acetylglucosamine-L-ala-D-glu-meso-2-6-diaminopimeloyl-D-ala-D-ala | cytosol | 2.4.1.129 | toc:Toce_0254 or pft:JBW_02086 or nmv:NITMOv2_4097 | -